One subsystem of Model Exported from COBRA Toolbox (emilpaulitz/PCM), a genome-scale metabolic model of an organism or community that the file does not name: 151 reactions and 9 genes.

reaction | equation | compartment | EC | gene rule | PMID
ABC Acyl Transporter D family member 2, chloroplastic | [FA0705] CoA 16:0 [Palmitoyl-CoA] [outerChloroplastEnvelopeMembrane] + 0.0223836 prot_G00341 [chloroplast] → [FA0705] CoA 16:0 [Palmitoyl-CoA] [cytosol] | several | 7.-.-.- | ATBay_0_1G49940 | -
ABC Acyl Transporter D family member 2, chloroplastic | [FA0705] CoA 18:0 [Stearoyl-CoA] [outerChloroplastEnvelopeMembrane] + 0.0223836 prot_G00341 [chloroplast] → [FA0705] CoA 18:0 [Stearoyl-CoA] [cytosol] | several | 7.-.-.- | ATBay_0_1G49940 | -
ABC Acyl Transporter D family member 2, chloroplastic | [FA0705] CoA 18:1(9Z) [Oleoyl-CoA] [outerChloroplastEnvelopeMembrane] + 0.0223836 prot_G00341 [chloroplast] → [FA0705] CoA 18:1(9Z) [Oleoyl-CoA] [cytosol] | several | 7.-.-.- | ATBay_0_1G49940 | -
fatty acid binding proteins | [FA0705] CoA 18:2(9Z,12Z) [Linoleoyl-CoA] [chloroplastMembrane] + 0.0223836 prot_G00341 [chloroplast] → [FA0705] CoA 18:2(9Z,12Z) [Linoleoyl-CoA] [cytosol] | several | 7.-.-.- | ATBay_0_1G49940 | -
fatty acid binding proteins | [FA0705] CoA 18:3(9Z,12Z,15Z) [Linolenoyl-CoA] [chloroplastMembrane] + 0.0223836 prot_G00341 [chloroplast] → [FA0705] CoA 18:3(9Z,12Z,15Z) [Linolenoyl-CoA] [cytosol] | several | 7.-.-.- | ATBay_0_1G49940 | -
protein FATTY ACID EXPORT 1, chloroplastic | [FA0101] FA 16:0 [chloroplast] + 0.141835 prot_G00947 [chloroplast] → [FA0101] FA 16:0 [outerChloroplastEnvelopeMembrane] | several | - | ATBay_0_3G52960 | -
protein FATTY ACID EXPORT 1, chloroplastic | [FA0101] FA 18:0 [chloroplast] + 0.141835 prot_G00947 [chloroplast] → [FA0101] FA 18:0 [outerChloroplastEnvelopeMembrane] | several | - | ATBay_0_3G52960 | -
Protein FATTY ACID EXPORT 1, chloroplastic | [FA0101] FA 18:1(9Z) [chloroplast] + 0.141835 prot_G00947 [chloroplast] → [FA0101] FA 18:1(9Z) [outerChloroplastEnvelopeMembrane] | several | - | ATBay_0_3G52960 | -
3-Aminopropanal transporter | 3-Aminopropanal [cytosol] → 3-Aminopropanal [chloroplast] | several | - | - | -
CO diffusion of the chloroplast | CO [chloroplast] → CO [cytosol] | several | - | - | -
transport, Coenzyme-A | CoA [cytosol] → CoA [chloroplast] | several | - | - | -
transport, Coenzyme-A (reversible) | CoA [chloroplast] → CoA [cytosol] | several | - | - | -
Fum exporter | Fumarate [chloroplast] → Fumarate [cytosol] | several | - | - | -
Transport of GDP-L-fucose to rest of the cell | GDP-L-fucose [chloroplast] → GDP-L-fucose [cytosol] | several | - | - | -
G6P exporter | Orthophosphate [chloroplast] + beta-D-glucose 6-phosphate [cytosol] → Orthophosphate [cytosol] + beta-D-glucose 6-phosphate [chloroplast] | several | - | - | -
H-Cys exporter | Homocysteine [chloroplast] → Homocysteine [cytosol] | several | - | - | -
Lys exporter | Lysine [chloroplast] → Lysine [cytosol] | several | - | - | -
Transport of myo-Inositol to rest of the cell | myo-Inositol [chloroplast] → myo-Inositol [cytosol] | several | - | - | -
Transport of Methylglyoxal from rest of the cell | Methylglyoxal [cytosol] → Methylglyoxal [chloroplast] | several | - | - | -
transport of N-Acetylserotonin | N-Acetylserotonin [chloroplast] → N-Acetylserotonin [cytosol] + Melatonin precursor export pseudo metabolite [chloroplast] | several | - | - | -
NAD transporter | NAD+ [cytosol] → NAD+ [chloroplast] | several | - | - | -
NAD transporter (reversible) | NAD+ [chloroplast] → NAD+ [cytosol] | several | - | - | -
NO2 transporter | Nitrite [cytosol] → Nitrite [chloroplast] | several | - | - | -
Transport of Pyridoxal phosphate; vitamin B6 from rest of the cell | Pyridoxal phosphate [cytosol] → Pyridoxal phosphate [chloroplast] | several | - | - | -
Polyol transporter 5 | D-Ribose [cytosol] → D-Ribose [chloroplast] | several | - | - | -
PRPP exporter | 5-Phosphoribosyl 1-pyrophosphate [chloroplast] → 5-Phosphoribosyl 1-pyrophosphate [cytosol] | several | - | - | -
Phe exporter | Phenylalanine [chloroplast] → Phenylalanine [cytosol] | several | - | - | -
Transport of Lactoylglutathione to rest of the cell | (R)-S-Lactoylglutathione [chloroplast] → (R)-S-Lactoylglutathione [cytosol] | several | - | - | -
Transport of Selenohomocysteine | Selenohomocysteine [chloroplast] → Selenohomocysteine [cytosol] | several | - | - | -
Ser exporter | Serine [chloroplast] → Serine [cytosol] | several | - | - | -
Transport of Succinate to rest of the cell | Succinate [chloroplast] → Succinate [cytosol] | several | - | - | -
transport, PA | [GP1001] PA(16:0/18:2(9Z,12Z)), eukaryotic [outerChloroplastEnvelopeMembrane] + 0.219409 prot_G00325 [chloroplast] + 0.2215 prot_G00406 [chloroplast] + 0.243687 prot_G00766 [chloroplast] + 0.0643519 prot_Q8VY77 [chloroplast] + 0.370525 prot_Q9M903 [chloroplast] → [GP1001] PA(16:0/18:2(9Z,12Z)), eukaryotic [chloroplastMembrane] | several | - | ATBay_0_1G28510 and ATBay_0_1G58500 and ATBay_0_3G29630 and At1g27695 and At3g06960 | -
transport, PA | [GP1001] PA(18:2(9Z,12Z)/18:2(9Z,12Z)) [outerChloroplastEnvelopeMembrane] + 0.219409 prot_G00325 [chloroplast] + 0.2215 prot_G00406 [chloroplast] + 0.243687 prot_G00766 [chloroplast] + 0.0643519 prot_Q8VY77 [chloroplast] + 0.370525 prot_Q9M903 [chloroplast] → [GP1001] PA(18:2(9Z,12Z)/18:2(9Z,12Z)) [chloroplastMembrane] | several | - | ATBay_0_1G28510 and ATBay_0_1G58500 and ATBay_0_3G29630 and At1g27695 and At3g06960 | -
transport, PA | [GP1001] PA(18:1(9Z)_18:2(9Z,12Z)) [outerChloroplastEnvelopeMembrane] + 0.219409 prot_G00325 [chloroplast] + 0.2215 prot_G00406 [chloroplast] + 0.243687 prot_G00766 [chloroplast] + 0.0643519 prot_Q8VY77 [chloroplast] + 0.370525 prot_Q9M903 [chloroplast] → [GP1001] PA(18:1(9Z)_18:2(9Z,12Z)) [chloroplastMembrane] | several | - | ATBay_0_1G28510 and ATBay_0_1G58500 and ATBay_0_3G29630 and At1g27695 and At3g06960 | -
transport of tryptophan | L-Tryptophan [chloroplast] → L-Tryptophan [cytosol] + Melatonin biosynthesis ex-/import constraint [chloroplast] | several | - | - | -
transport of 5-methoxytryptamine | 5-Methoxytryptamine [cytosol] + Melatonin biosynthesis ex-/import constraint [chloroplast] → 5-Methoxytryptamine [chloroplast] | several | - | - | -
transport of serotonin | Serotonin [cytosol] + Melatonin biosynthesis ex-/import constraint [chloroplast] → Serotonin [chloroplast] | several | - | - | -
Transport of primary fluorescent chlorophyll catabolite to rest of the cell | Primary fluorescent chlorophyll catabolite [chloroplast] → Primary fluorescent chlorophyll catabolite [cytosol] | several | - | - | -
Choline transporter | Choline [cytosol] → Choline [chloroplast] | several | - | - | -
Transport of dCMP from rest of the cell | dCMP [cytosol] → dCMP [chloroplast] | several | - | - | -
Transport of Deoxycytidine from rest of the cell | Deoxycytidine [cytosol] → Deoxycytidine [chloroplast] | several | - | - | -
Transport of Decanoic acid to rest of the cell | Decanoic acid [chloroplast] → Decanoic acid [cytosol] | several | - | - | -
Transport of Dodecanoic acid to rest of the cell | Dodecanoic acid [chloroplast] → Dodecanoic acid [cytosol] | several | - | - | -
Transport of ent-Isokaurene to rest of the cell | ent-Isokaurene [chloroplast] → ent-Isokaurene [cytosol] | several | - | - | -
Transport of ent-kaurene to rest of the cell | ent-Kaurene [chloroplast] → ent-Kaurene [cytosol] | several | - | - | -
transport of melatonin | Melatonin [chloroplast] → Melatonin [cytosol] + Melatonin precursor export pseudo metabolite [chloroplast] | several | - | - | -
Transport of alpha,alpha-Trehalose to rest of the cell | alpha,alpha-Trehalose [chloroplast] → alpha,alpha-Trehalose [cytosol] | several | - | - | -
Ammonia transporter | Ammonia [cytosol] → Ammonia [chloroplast] | several | - | - | -
Transport of Octanoic acid to rest of the cell | Octanoic acid [chloroplast] → Octanoic acid [cytosol] | several | - | - | -
2-Oxoglutaramate transporter | 2-Oxoglutaramate [cytosol] → 2-Oxoglutaramate [chloroplast] | several | - | - | -
2-Oxosuccinamate transporter | 2-Oxosuccinamate [cytosol] → 2-Oxosuccinamate [chloroplast] | several | - | - | -
p-ABA transporter, precursor for THF production | 4-Aminobenzoate; p-ABA [chloroplast] → 4-Aminobenzoate; p-ABA [cytosol] + THF biosynthesis ex-/import constraint [chloroplast] | several | - | - | -
Tr_THF | 5,6,7,8-Tetrahydrofolate [cytosol] + THF biosynthesis ex-/import constraint [chloroplast] → 5,6,7,8-Tetrahydrofolate [chloroplast] | several | - | - | -
Tr_THF (reversible) | 5,6,7,8-Tetrahydrofolate [chloroplast] → 5,6,7,8-Tetrahydrofolate [cytosol] + THF biosynthesis ex-/import constraint [chloroplast] | several | - | - | -
Transport of 9beta-Pimara-7,15-diene to rest of the cell | 9beta-Pimara-7,15-diene [chloroplast] → 9beta-Pimara-7,15-diene [cytosol] | several | - | - | -
Transport of Putrescine to rest of the cell | Putrescine [chloroplast] → Putrescine [cytosol] | several | - | - | -
riboflavin transporter | Riboflavin [chloroplast] → Riboflavin [cytosol] | several | - | - | -
Transport of Sandaracopimaradiene to rest of the cell | (+)-Sandaracopimaradiene [chloroplast] → (+)-Sandaracopimaradiene [cytosol] | several | - | - | -
Sucrose transporter | Sucrose [cytosol] + 7.93429 prot_Q0WWW9 [chloroplast] → Sucrose [chloroplast] | several | - | At5g59250 | -
trans-zeatin riboside transporter, precursor for zeatin/cytokininin production | trans-Zeatin riboside [chloroplast] → trans-Zeatin riboside [cytosol] | several | - | - | -
Transport of Tetradecanoic acid to rest of the cell | Tetradecanoic acid [chloroplast] → Tetradecanoic acid [cytosol] | several | - | - | -
Transport of alpha-Tocopherol to rest of the cell | alpha-Tocopherol [chloroplast] → alpha-Tocopherol [cytosol] | several | - | - | -
Xanthoxin transporter, precursor for ABA production | Xanthoxin [chloroplast] → Xanthoxin [cytosol] | several | - | - | -
t_CLT | gamma-L-Glutamyl-L-cysteine [chloroplast] → gamma-L-Glutamyl-L-cysteine [cytosol] | several | - | - | -
t_MEX | Maltose [chloroplast] → Maltose [cytosol] | several | - | - | -
t_XPT_E4P | Orthophosphate [chloroplast] + D-Erythrose 4-phosphate [cytosol] → Orthophosphate [cytosol] + Erythrose 4-phosphate [chloroplast] | several | - | - | -
t_XPT_R5P | Orthophosphate [chloroplast] + D-Ribulose 5-phosphate [cytosol] → Orthophosphate [cytosol] + Ribulose 5-phosphate [chloroplast] | several | - | - | -
t_XPT_X5P | Orthophosphate [chloroplast] + D-Xylulose 5-phosphate [cytosol] → Orthophosphate [cytosol] + Xylulose 5-phosphate [chloroplast] | several | - | - | -
t_pGlcT | Glucose [chloroplast] → Glucose [cytosol] | several | - | - | -
AC diffusion | Acetate [cytosol] → Acetate [chloroplast] | several | - | - | -
AC diffusion (reversible) | Acetate [chloroplast] → Acetate [cytosol] | several | - | - | -
Brittle1 protein transporter | Adenosine 5-monophosphate [chloroplast] → Adenosine 5-monophosphate [cytosol] | several | - | - | -
NAD transporter (reversible) | Adenosine 5-monophosphate [cytosol] + NAD+ [chloroplast] → Adenosine 5-monophosphate [chloroplast] + NAD+ [cytosol] | several | - | - | -
NAD transporter | Adenosine 5-monophosphate [chloroplast] + NAD+ [cytosol] → Adenosine 5-monophosphate [cytosol] + NAD+ [chloroplast] | several | - | - | -
Brittle1 protein transporter | Adenosine 5-diphosphate [chloroplast] → Adenosine 5-diphosphate [cytosol] | several | - | - | -
NAD transporter (reversible) | Adenosine 5-diphosphate [cytosol] + NAD+ [chloroplast] → Adenosine 5-diphosphate [chloroplast] + NAD+ [cytosol] | several | - | - | -
NAD transporter | Adenosine 5-diphosphate [chloroplast] + NAD+ [cytosol] → Adenosine 5-diphosphate [cytosol] + NAD+ [chloroplast] | several | - | - | -
t_NTT (reversible) | Adenosine 5-triphosphate [chloroplast] + Adenosine 5-diphosphate [cytosol] → Adenosine 5-triphosphate [cytosol] + Adenosine 5-diphosphate [chloroplast] | several | - | - | -
Nucleotide transporter | Adenosine 5-triphosphate [cytosol] + Adenosine 5-diphosphate [chloroplast] + Orthophosphate [chloroplast] → Adenosine 5-triphosphate [chloroplast] + Adenosine 5-diphosphate [cytosol] + Orthophosphate [cytosol] | several | - | - | -
Brittle1 protein transporter | Adenosine 5-triphosphate [chloroplast] → Adenosine 5-triphosphate [cytosol] | several | - | - | -
Import Pi | 3 H2O, water [cytosol] + 3 Adenosine 5-triphosphate [cytosol] → 3 Adenosine 5-diphosphate [cytosol] + 2 Orthophosphate [cytosol] + Orthophosphate [chloroplast] + 3 H+, proton [chloroplast] | several | - | - | -
transport, PC (reversible) | H+, proton [chloroplast] → H+, proton [cytosol] | several | - | - | -
transport, PC | H+, proton [cytosol] → H+, proton [chloroplast] | several | - | - | -
Tr_Pyr_H_hc (reversible) | Pyruvate [chloroplast] + H+, proton [chloroplast] → Pyruvate [cytosol] + H+, proton [cytosol] | several | - | - | -
Tr_Pyr_H_hc | Pyruvate [cytosol] + H+, proton [cytosol] → Pyruvate [chloroplast] + H+, proton [chloroplast] | several | - | - | -
Tr_Pyr_Mal_hc | Pyruvate [chloroplast] + Malate [cytosol] → Pyruvate [cytosol] + Malate [chloroplast] | several | - | - | -
Tr_Pyr_Mal_hc (reversible) | Pyruvate [cytosol] + Malate [chloroplast] → Pyruvate [chloroplast] + Malate [cytosol] | several | - | - | -
t_DiT2 | Glutamate [chloroplast] + Malate [cytosol] → Glutamate [cytosol] + Malate [chloroplast] | several | - | - | -
Glu importer | Glutamate [cytosol] → Glutamate [chloroplast] | several | - | - | -
t_DiT1 | alpha-Ketoglutarate, 2-Oxoglutarate [cytosol] + Malate [chloroplast] → alpha-Ketoglutarate, 2-Oxoglutarate [chloroplast] + Malate [cytosol] | several | - | - | -
t_DiT1b | Oxaloacetate [cytosol] + Malate [chloroplast] → Oxaloacetate [chloroplast] + Malate [cytosol] | several | - | - | -
transport, Uracil | H+, proton [cytosol] + Pyrimidine (precursor) ex-/import pseudo metabolite [chloroplast] + Uracil [cytosol] + 17.797 prot_G01485 [chloroplast] → H+, proton [chloroplast] + Uracil [chloroplast] | several | - | ATBay_0_5G12460 | -
t_NTT | Adenosine 5-triphosphate [cytosol] + Adenosine 5-diphosphate [chloroplast] → Adenosine 5-triphosphate [chloroplast] + Adenosine 5-diphosphate [cytosol] | several | - | - | -
transport, CMP | Cytidine 5-monophosphate [chloroplast] → Cytidine 5-monophosphate [cytosol] | several | - | - | -
transport, CMP (reversible) | Cytidine 5-monophosphate [cytosol] → Cytidine 5-monophosphate [chloroplast] | several | - | - | -
CO2 diffusion | CO2, carbon dioxide [cytosol] → CO2, carbon dioxide [chloroplast] | several | - | - | -
CO2 diffusion (reversible) | CO2, carbon dioxide [chloroplast] → CO2, carbon dioxide [cytosol] | several | - | - | -
transport, CTP | Cytidine triphosphate [cytosol] → Cytidine triphosphate [chloroplast] | several | - | - | -
transport, CTP (reversible) | Cytidine triphosphate [chloroplast] → Cytidine triphosphate [cytosol] | several | - | - | -
transport, CAs | N-Carbamoyl-L-aspartate [chloroplast] → N-Carbamoyl-L-aspartate [cytosol] + Pyrimidine (precursor) ex-/import pseudo metabolite [chloroplast] | several | - | - | -
transport, CAs (reversible) | N-Carbamoyl-L-aspartate [cytosol] + Pyrimidine (precursor) ex-/import pseudo metabolite [chloroplast] → N-Carbamoyl-L-aspartate [chloroplast] | several | - | - | -
transport, dAD | (R)-N6-dihydrolipoyl-L-lysyl-(protein) [cytosol] → (R)-N6-dihydrolipoyl-L-lysyl-(protein) [chloroplast] | several | - | - | -
transport, dAD (reversible) | (R)-N6-dihydrolipoyl-L-lysyl-(protein) [chloroplast] → (R)-N6-dihydrolipoyl-L-lysyl-(protein) [cytosol] | several | - | - | -
transport, GDP | Guanosine diphosphate [cytosol] → Guanosine diphosphate [chloroplast] | several | - | - | -
transport, GDP (reversible) | Guanosine diphosphate [chloroplast] → Guanosine diphosphate [cytosol] | several | - | - | -
transport, PC | [GP0101] PC(16:0/18:2(9Z,12Z)) [cytosol] → [GP0101] PC(16:0/18:2(9Z,12Z)) [outerChloroplastEnvelopeMembrane] | several | - | - | -
transport, PC (reversible) | [GP0101] PC(16:0/18:2(9Z,12Z)) [outerChloroplastEnvelopeMembrane] → [GP0101] PC(16:0/18:2(9Z,12Z)) [cytosol] | several | - | - | -
transport, PC | [GP0101] PC(18:1(9Z)_18:2(9Z,12Z)) [cytosol] → [GP0101] PC(18:1(9Z)_18:2(9Z,12Z)) [outerChloroplastEnvelopeMembrane] | several | - | - | -
transport, PC (reversible) | [GP0101] PC(18:1(9Z)_18:2(9Z,12Z)) [outerChloroplastEnvelopeMembrane] → [GP0101] PC(18:1(9Z)_18:2(9Z,12Z)) [cytosol] | several | - | - | -
transport, PC | [GP0101] PC(18:2(9Z,12Z)/18:2(9Z,12Z)) [cytosol] → [GP0101] PC(18:2(9Z,12Z)/18:2(9Z,12Z)) [outerChloroplastEnvelopeMembrane] | several | - | - | -
transport, PC (reversible) | [GP0101] PC(18:2(9Z,12Z)/18:2(9Z,12Z)) [outerChloroplastEnvelopeMembrane] → [GP0101] PC(18:2(9Z,12Z)/18:2(9Z,12Z)) [cytosol] | several | - | - | -
transport, GTP | Guanosine triphosphate [cytosol] → Guanosine triphosphate [chloroplast] | several | - | - | -
transport, GTP (reversible) | Guanosine triphosphate [chloroplast] → Guanosine triphosphate [cytosol] | several | - | - | -
H2O diffusion | H2O, water [cytosol] → H2O, water [chloroplast] | several | - | - | -
H2O diffusion (reversible) | H2O, water [chloroplast] → H2O, water [cytosol] | several | - | - | -
H2S diffusion | Hydrosulfide [cytosol] → Hydrosulfide [chloroplast] | several | - | - | -
H2S diffusion (reversible) | Hydrosulfide [chloroplast] → Hydrosulfide [cytosol] | several | - | - | -
transport, MOB | 3-Methyl-2-oxobutanoate [chloroplast] → 3-Methyl-2-oxobutanoate [cytosol] | several | - | - | -
transport, MOB (reversible) | 3-Methyl-2-oxobutanoate [cytosol] → 3-Methyl-2-oxobutanoate [chloroplast] | several | - | - | -
transport, NAR | Nicotinic acid ribonucleotide [chloroplast] → Nicotinic acid ribonucleotide [cytosol] | several | - | - | -
transport, NAR (reversible) | Nicotinic acid ribonucleotide [cytosol] → Nicotinic acid ribonucleotide [chloroplast] | several | - | - | -
O2 diffusion | O2, oxygen [cytosol] → O2, oxygen [chloroplast] | several | - | - | -
O2 diffusion (reversible) | O2, oxygen [chloroplast] → O2, oxygen [cytosol] | several | - | - | -
transport, OPDA | [FA0201] FA 18:4;O [(15Z)-12-Oxophyto-10,15-dienoate] [chloroplastMembrane] → [FA0201] FA 18:4;O [(15Z)-12-Oxophyto-10,15-dienoate] [cytosol] | several | - | - | -
transport, OPDA (reversible) | [FA0201] FA 18:4;O [(15Z)-12-Oxophyto-10,15-dienoate] [cytosol] → [FA0201] FA 18:4;O [(15Z)-12-Oxophyto-10,15-dienoate] [chloroplastMembrane] | several | - | - | -
transport, SA | Shikimate [chloroplast] → Shikimate [cytosol] | several | - | - | -
transport, SA (reversible) | Shikimate [cytosol] → Shikimate [chloroplast] | several | - | - | -
SO4 diffusion | Sulfate [cytosol] → Sulfate [chloroplast] | several | - | - | -
SO4 diffusion (reversible) | Sulfate [chloroplast] → Sulfate [cytosol] | several | - | - | -
Diffusion of selenate (analogously to SO4) | Selenate [cytosol] → Selenate [chloroplast] | several | - | - | -
Diffusion of selenate (analogously to SO4) (reversible) | Selenate [chloroplast] → Selenate [cytosol] | several | - | - | -
TP/Pi translocator | Orthophosphate [cytosol] + 3-Phosphoglycerate [chloroplast] → Orthophosphate [chloroplast] + 3-Phosphoglycerate [cytosol] | several | - | - | -
TP/Pi translocator (reversible) | Orthophosphate [chloroplast] + 3-Phosphoglycerate [cytosol] → Orthophosphate [cytosol] + 3-Phosphoglycerate [chloroplast] | several | - | - | -
t TPT DAP | Orthophosphate [cytosol] + glycerone phosphate [chloroplast] + 3-Phosphoglycerate [cytosol] → Orthophosphate [chloroplast] + Dihydroxyacetone phosphate [cytosol] + 3-Phosphoglycerate [chloroplast] | several | - | - | -
TP/Pi translocator (reversible) | Orthophosphate [chloroplast] + Dihydroxyacetone phosphate [cytosol] → Orthophosphate [cytosol] + glycerone phosphate [chloroplast] | several | - | - | -
TP/Pi translocator | Orthophosphate [cytosol] + glycerone phosphate [chloroplast] → Orthophosphate [chloroplast] + Dihydroxyacetone phosphate [cytosol] | several | - | - | -
t TPT G3P | Orthophosphate [cytosol] + Glyceraldehyde 3-phosphate [chloroplast] + 3-Phosphoglycerate [cytosol] → Orthophosphate [chloroplast] + Glyceraldehyde 3-phosphate [cytosol] + 3-Phosphoglycerate [chloroplast] | several | - | - | -
TP/Pi translocator (reversible) | Orthophosphate [chloroplast] + Glyceraldehyde 3-phosphate [cytosol] → Orthophosphate [cytosol] + Glyceraldehyde 3-phosphate [chloroplast] | several | - | - | -
TP/Pi translocator | Orthophosphate [cytosol] + Glyceraldehyde 3-phosphate [chloroplast] → Orthophosphate [chloroplast] + Glyceraldehyde 3-phosphate [cytosol] | several | - | - | -
adomet / adohcy exchange | Adenosylhomocysteine [cytosol] + S-Adenosylmethionine [chloroplast] → Adenosylhomocysteine [chloroplast] + S-Adenosylmethionine [cytosol] | several | - | - | -
adomet / adohcy exchange (reversible) | Adenosylhomocysteine [chloroplast] + S-Adenosylmethionine [cytosol] → Adenosylhomocysteine [cytosol] + S-Adenosylmethionine [chloroplast] | several | - | - | -
transport, beta-GG | 3-beta-D-Galactosyl-sn-glycerol [chloroplast] → 3-beta-D-Galactosyl-sn-glycerol [cytosol] | several | - | - | -
transport, beta-GG (reversible) | 3-beta-D-Galactosyl-sn-glycerol [cytosol] → 3-beta-D-Galactosyl-sn-glycerol [chloroplast] | several | - | - | -
transport, tRNA | tRNA(Glu) [cytosol] → tRNA(Glu) [chloroplast] | several | - | - | -
transport, tRNA (reversible) | tRNA(Glu) [chloroplast] → tRNA(Glu) [cytosol] | several | - | - | -
glycolate transporter | Glycolate [chloroplast] → Glycolate [cytosol] + photorespiration exchange constraint [chloroplast] | several | - | - | -
glycolate transporter (reversible) | Glycolate [cytosol] + photorespiration exchange constraint [chloroplast] → Glycolate [chloroplast] | several | - | - | -
glycerate transporter (reversible) | D-glycerate [cytosol] + photorespiration exchange constraint [chloroplast] + 0.447825 prot_standard [chloroplast] → Glycerate [chloroplast] | several | - | - | -
glycerate transporter | Glycerate [chloroplast] + 0.447825 prot_standard [chloroplast] → D-glycerate [cytosol] + photorespiration exchange constraint [chloroplast] | several | - | - | -
t_PPT | Orthophosphate [chloroplast] + Phosphoenolpyruvate [cytosol] → Orthophosphate [cytosol] + Phosphoenolpyruvate [chloroplast] | several | - | - | -
t_PPT (reversible) | Orthophosphate [cytosol] + Phosphoenolpyruvate [chloroplast] → Orthophosphate [chloroplast] + Phosphoenolpyruvate [cytosol] | several | - | - | -

Genes: ATBay_0_1G49940, ATBay_0_3G52960, ATBay_0_1G28510, ATBay_0_1G58500, ATBay_0_3G29630, At1g27695, At3g06960, ATBay_0_5G12460, At5g59250

Subsystem: transport